Gut microbiome atlas model msp_1125: Citrate cycle (TCA cycle)
Organism: Eggerthella sp. CAG:368 (metagenomic species pangenome msp_1125)
7 reactions.
The model file names no subsystems; reactions are grouped by the subsystem or pathway that their identifiers have in BiGG, VMH, KEGG or MetaCyc, so a group may be only a fragment of its pathway.

1. (S)-malate:NAD+ oxidoreductase (rxn00248), EC 1.1.1.37
   NAD + L-Malate <-> NADH + Oxaloacetate + H+  (cytosol)

2. Citrate oxaloacetate-lyase ((pro-3S)-CH2COO- -> acetyl-CoA) (rxn00256), EC 2.3.3.1, 2.3.3.3, 4.1.3.7
   H2O + Acetyl-CoA + Oxaloacetate -> CoA + H+ + Citrate  (cytosol)

3. citrate hydro-lyase (rxn00974), EC 4.2.1.3, 4.2.1.4
   Citrate <-> H2O + cis-Aconitate  (cytosol)

4. isocitrate hydro-lyase (rxn01388), EC 4.2.1.3
   Isocitrate <-> H2O + cis-Aconitate  (cytosol)

5. Isocitrate:NAD+ oxidoreductase (decarboxylating) (rxn00505), EC 1.1.1.41, 1.1.1.286
   NAD + Isocitrate -> NADH + CO2 + 2-Oxoglutarate  (cytosol)

6. (S)-Malate hydro-lyase (rxn00799), EC 4.2.1.2
   L-Malate <-> H2O + Fumarate  (cytosol)

7. Succinate:ubiquinone oxidoreductase (rxn06109), EC 1.3.5.1
   Succinate + Q <-> Fumarate + QH2  (cytosol)